One subsystem of v4.1.2 (Halion1/dFBA-Y.lipo), a genome-scale metabolic model of Yarrowia lipolytica: 25 reactions and 8 genes.

- 4-diphospho-1D-myo-inositol pentakisphosphate + ATP + 2 H+ -> 4,5-bis(diphospho)-1D-myo-inositol tetrakisphosphate + ADP + H2O in the cytoplasm. 4PP-IP5 pyrophosphorylation to 4,5-PP2-IP4 (EC 2.7.4.21), encoded by YALI0F14025g. PMID 17412958. Reaction included due to orthology with S. cerevisiae gene, added by getModelFromHomology
- ATP + H+ + myo-inositol hexakisphosphate -> 5-diphospho-1D-myo-inositol pentakisphosphate + ADP in the cytoplasm. 5-diphosphoinositol-1,2,3,4,6-pentakisphosphate synthase (EC 2.7.4.21), encoded by YALI0F14025g. PMID 11956213. Reaction included due to orthology with S. cerevisiae gene, added by getModelFromHomology
- 6-diphospho-1D-myo-inositol pentakisphosphate + ATP + 2 H+ -> 5,6-bis(diphospho)-1D-myo-inositol tetrakisphosphate + ADP + H2O in the cytoplasm. 6PP-IP5 pyrophosphorylation to 5,6-PP2-IP4 (EC 2.7.4.21), encoded by YALI0F14025g. PMID 17412958. Reaction included due to orthology with S. cerevisiae gene, added by getModelFromHomology
- ATP + 5 H+ + myo-inositol 1,3,4,5,6-pentakisphosphate + 2 phosphate -> 5,6-bis(diphospho)-1D-myo-inositol tetrakisphosphate + ADP + 2 H2O in the cytoplasm. diphosphoinositol-1,3,4,6-tetrakisphosphate synthase (EC 2.7.4.21), encoded by YALI0F14025g. PMID 11956213. Reaction included due to orthology with S. cerevisiae gene, added by getModelFromHomology
- 1D-myo-inositol 1-phosphate + H2O -> myo-inositol + phosphate in the cytoplasm. myo-inositol 1-phosphatase (EC 3.1.3.25), encoded by YALI0D04378g. PMID 10844654. Reaction included due to orthology and bidirectional BLAST with S. cerevisiae gene, added by getModelFromHomology
- H2O + 1-phosphatidyl-1D-myo-inositol 4,5-bisphosphate -> H+ + 1D-myo-inositol 1,4,5-trisphosphate + diglyceride in the cytoplasm. PI 4,5-P2 phospholipase C (EC 3.1.4.11), encoded by YALI0C04180g. PMID 17382260. Reaction included due to bidirectional BLAST with S. cerevisiae gene, collapsed lipid metabolism
- H2O + 1-phosphatidyl-1D-myo-inositol 4,5-bisphosphate -> 1D-myo-inositol 1,4,5-trisphosphate + H+ + diglyceride in the nucleus. PI 4,5-P2 phospholipase C (EC 3.1.4.11), encoded by YALI0C04180g. PMID 17382260. Reaction included due to bidirectional BLAST with S. cerevisiae gene, collapsed lipid metabolism
- 1D-myo-inositol 1,4,5-trisphosphate + ATP + H+ -> 1D-myo-inositol 1,4,5,6-tetrakisphosphate + ADP in the nucleus. inositol-1,4,5-triphosphate 6-kinase, nucleus (EC 2.7.1.151), encoded by YALI0B11286g. PMID 11956213. Reaction included due to orthology with S. cerevisiae gene, added by getModelFromHomology
- 1D-myo-inositol 1,4,5,6-tetrakisphosphate + ATP + H+ -> ADP + myo-inositol 1,3,4,5,6-pentakisphosphate in the nucleus. inositol-1,4,5,6- tetrakisphosphate 3-kinase, nucleus (EC 2.7.1.151), encoded by YALI0B11286g. PMID 11956213. Reaction included due to orthology with S. cerevisiae gene, added by getModelFromHomology
- ATP + H+ + myo-inositol 1,3,4,5,6-pentakisphosphate -> ADP + myo-inositol hexakisphosphate in the nucleus. inositol-1,3,4,5,6-pentakisphosphate 2-kinase (EC 2.7.1.158), encoded by YALI0E07161g. PMID 10960485. Reaction curated in iYali4.0
- 1D-myo-inositol 1,4,5-trisphosphate + ATP + H+ -> 1D-myo-inositol 1,3,4,5-tetrakisphosphate + ADP in the nucleus. inositol-1,4,5-trisphosphate 3-kinase, nucleus (EC 2.7.1.151), encoded by YALI0B11286g. PMID 11956213. Reaction included due to orthology with S. cerevisiae gene, added by getModelFromHomology
- 1D-myo-inositol 1,3,4,5-tetrakisphosphate + ATP + H+ -> ADP + myo-inositol 1,3,4,5,6-pentakisphosphate in the nucleus. inositol-1,3,4,5-triphosphate 6-kinase, nucleus (EC 2.7.1.151), encoded by YALI0B11286g. PMID 11956213. Reaction included due to orthology with S. cerevisiae gene, added by getModelFromHomology
- H2O + 1-phosphatidyl-1D-myo-inositol 3-phosphate -> phosphate + 1-phosphatidyl-1D-myo-inositol in the endoplasmic reticulum membrane. PI 3-P phosphatase (EC 3.1.3.-), encoded by YALI0D05995g. PMID 22345606. Reaction included due to bidirectional BLAST with S. cerevisiae gene, collapsed lipid metabolism
- H2O + 1-phosphatidyl-1D-myo-inositol 3-phosphate -> phosphate + 1-phosphatidyl-1D-myo-inositol in the Golgi membrane. PI 3-P phosphatase (EC 3.1.3.-), encoded by YALI0D05995g. PMID 22345606. Reaction included due to bidirectional BLAST with S. cerevisiae gene, collapsed lipid metabolism
- H2O + 1-phosphatidyl-1D-myo-inositol 4-phosphate -> phosphate + 1-phosphatidyl-1D-myo-inositol in the Golgi membrane. PI 4-P phosphatase (EC 3.1.3.-), encoded by YALI0D05995g. PMID 22345606. Reaction included due to bidirectional BLAST with S. cerevisiae gene, collapsed lipid metabolism
- H2O + 1-phosphatidyl-1D-myo-inositol 3,5-bisphosphate -> phosphate + 1-phosphatidyl-1D-myo-inositol 3-phosphate in the cell envelope. PI 3,5-P2 phosphatase (EC 3.1.3.-, 3.1.3.36), encoded by YALI0D06413g. PMID 22345606. Reaction included due to bidirectional BLAST with S. cerevisiae gene, collapsed lipid metabolism
- H2O + 1-phosphatidyl-1D-myo-inositol 3-phosphate -> phosphate + 1-phosphatidyl-1D-myo-inositol in the cell envelope. PI 3-P phosphatase (EC 3.1.3.-, 3.1.3.36), encoded by YALI0D06413g. PMID 22345606. Reaction included due to bidirectional BLAST with S. cerevisiae gene, collapsed lipid metabolism
- H2O + 1-phosphatidyl-1D-myo-inositol 3,5-bisphosphate -> phosphate + 1-phosphatidyl-1D-myo-inositol 3-phosphate in the cytoplasm. PI 3,5-P2 phosphatase (EC 3.1.3.-, 3.1.3.36), encoded by YALI0D06413g. PMID 22345606. Reaction included due to bidirectional BLAST with S. cerevisiae gene, collapsed lipid metabolism
- H2O + 1-phosphatidyl-1D-myo-inositol 3-phosphate -> phosphate + 1-phosphatidyl-1D-myo-inositol in the cytoplasm. PI 3-P phosphatase (EC 3.1.3.-, 3.1.3.36, 3.1.3.64), encoded by YALI0D06413g. PMID 22345606. Reaction included due to bidirectional BLAST with S. cerevisiae gene, collapsed lipid metabolism
- H2O + 1-phosphatidyl-1D-myo-inositol 4,5-bisphosphate -> phosphate + 1-phosphatidyl-1D-myo-inositol 4-phosphate in the cell envelope. PI 4,5-P2 phosphatase (EC 3.1.3.-, 3.1.3.36), encoded by YALI0D06413g. PMID 22345606. Reaction included due to bidirectional BLAST with S. cerevisiae gene, collapsed lipid metabolism
- H2O + 1-phosphatidyl-1D-myo-inositol 4-phosphate -> phosphate + 1-phosphatidyl-1D-myo-inositol in the cell envelope. PI 4-P phosphatase (EC 3.1.3.-, 3.1.3.36), encoded by YALI0D06413g. PMID 22345606. Reaction included due to bidirectional BLAST with S. cerevisiae gene, collapsed lipid metabolism
- H2O + 1-phosphatidyl-1D-myo-inositol 4,5-bisphosphate -> phosphate + 1-phosphatidyl-1D-myo-inositol 4-phosphate in the cytoplasm. PI 4,5-P2 phosphatase (EC 3.1.3.-, 3.1.3.36), encoded by YALI0D06413g. PMID 22345606. Reaction included due to bidirectional BLAST with S. cerevisiae gene, collapsed lipid metabolism
- H2O + 1-phosphatidyl-1D-myo-inositol 4-phosphate -> phosphate + 1-phosphatidyl-1D-myo-inositol in the cytoplasm. PI 4-P phosphatase (EC 3.1.3.-, 3.1.3.36), encoded by YALI0D06413g. PMID 22345606. Reaction included due to bidirectional BLAST with S. cerevisiae gene, collapsed lipid metabolism
- H2O + 1-phosphatidyl-1D-myo-inositol 4,5-bisphosphate -> phosphate + 1-phosphatidyl-1D-myo-inositol 4-phosphate in the endoplasmic reticulum membrane. PI 4,5-P2 phosphatase (EC 3.1.3.36), encoded by YALI0F12177g. PMID 22345606. Reaction included due to bidirectional BLAST with S. cerevisiae gene, collapsed lipid metabolism
- H2O + 1-phosphatidyl-1D-myo-inositol 4-phosphate -> phosphate + 1-phosphatidyl-1D-myo-inositol in the endoplasmic reticulum membrane. PI 4-P phosphatase (EC 3.1.3.-), encoded by YALI0D05995g. PMID 22345606. Reaction included due to bidirectional BLAST with S. cerevisiae gene, collapsed lipid metabolism

Subsystem: Phosphatidylinositol signaling system